One subsystem of 1262876.0 (lanl/friendlyNets), a genome-scale metabolic model of Eggerthella sp. CAG:298: 13 reactions and 9 genes.
The model file names no subsystems; reactions are grouped by the subsystem or pathway that their identifiers have in BiGG, VMH, KEGG or MetaCyc, so a group may be only a fragment of its pathway.

1. CoA:apo-[acyl-carrier-protein] pantetheinephosphotransferase, EC 2.7.8.-, 2.7.8.7
   apo-ACP + CoA <-> Adenosine 3-5-bisphosphate + ACP  (cytosol)
   Genes: CDD60103.1

2. ATP:pantothenate 4'-phosphotransferase, EC 2.7.1.33
   PAN + ATP -> ADP + H+ + 4-phosphopantothenate  (cytosol)
   Genes: CDD58940.1

3. (R)-4'-Phosphopantothenate:L-cysteine ligase, EC 6.3.2.5
   CTP + L-Cysteine + 4-phosphopantothenate -> (R)-4'-Phosphopantothenoyl-L-cysteine + PPi + CMP + 2 H+  (cytosol)
   Genes: CDD59376.1

4. N-[(R)-4'-Phosphopantothenoyl]-L-cysteine carboxy-lyase, EC 4.1.1.36
   H+ + (R)-4'-Phosphopantothenoyl-L-cysteine -> CO2 + Phosphopantetheine  (cytosol)
   Genes: CDD59376.1

5. ATP:pantetheine-4'-phosphate adenylyltransferase, EC 2.7.7.3
   Phosphopantetheine + ATP -> PPi + Dephospho-CoA  (cytosol)
   Genes: CDD60257.1

6. ATP:dephospho-CoA 3'-phosphotransferase, EC 2.7.1.24
   Dephospho-CoA + ATP -> ADP + CoA + H+  (cytosol)
   Genes: CDD60299.1

7. (R)-4'-Phosphopantothenate:L-cysteine ligase, EC 6.3.2.5, 6.3.2.51
   ATP + L-Cysteine + 4-phosphopantothenate -> PPi + AMP + 2 H+ + (R)-4'-Phosphopantothenoyl-L-cysteine  (cytosol)
   Genes: CDD59376.1

8. ATP:pantothenate 4'-phosphotransferase, EC 2.7.1.33
   N-Pantothenoylcysteine + ATP -> ADP + H+ + (R)-4'-Phosphopantothenoyl-L-cysteine  (cytosol)
   Genes: CDD58940.1

9. (R)-Pantoate:NADP+ 2-oxidoreductase, EC 1.1.1.169
   Pantoate + NADP <-> 2-Dehydropantoate + NADPH + H+  (cytosol)
   Genes: CDD60210.1

10. 5,10-Methylenetetrahydrofolate:3-methyl-2-oxobutanoate hydroxymethyltransferase, EC 2.1.2.11
   H2O + 3-Methyl-2-oxobutanoate + 5-10-Methylenetetrahydrofolate <-> Tetrahydrofolate + 2-Dehydropantoate  (cytosol)
   Genes: CDD59175.1

11. ATP:pantothenate 4'-phosphotransferase, EC 2.7.1.33, 2.7.1.34
   Pantetheine + ATP -> ADP + H+ + Phosphopantetheine  (cytosol)
   Genes: CDD58940.1

12. 2,3-Dihydroxy-3-methylbutanoate:NADP+ oxidoreductase (isomerizing), EC 1.1.1.86
   ALCTT + NADPH + H+ <-> NADP + 2,3-Dihydroxy-isovalerate  (cytosol)
   Genes: CDD60295.1

13. 2,3-Dihydroxy-3-methylbutanoate hydro-lyase, EC 4.2.1.9
   2,3-Dihydroxy-isovalerate -> 3-Methyl-2-oxobutanoate + H2O  (cytosol)
   Genes: CDD60292.1

Genes: CDD59376.1, CDD60292.1, CDD60299.1, CDD60257.1, CDD60103.1, CDD58940.1, CDD60210.1, CDD59175.1, CDD60295.1

Subsystem: Pantothenate and CoA biosynthesis